Thiamine metabolism in an organism or community that the file does not name
Subsystem of unknown_taxon_SEED_model (freiburgermsu/CommScores), a genome-scale metabolic model of an organism or community that the file does not name. It holds 12 reactions and 16 genes.
The model file names no subsystems; reactions are grouped by the subsystem or pathway that their identifiers have in BiGG, VMH, KEGG or MetaCyc, so a group may be only a fragment of its pathway.

1. glycine oxidase (rxn07295_c0), EC 1.4.3.19
   Glycine → 3 H+ + Iminoglycine  (cytosol)
   Genes: PAg3_S12_assembly.RAST.CDS.1819 or PAg3_S12_assembly.RAST.CDS.1819_mRNA

2. Thiamin hydrolase (rxn01537_c0), EC 3.5.99.2
   H2O + Thiamin → H+ + Toxopyrimidine + 4-Methyl-5--2-hydroxyethyl-thiazole  (cytosol)
   Genes: PAg3_S12_assembly.RAST.CDS.1539

3. ATP:4-amino-5-hydroxymethyl-2-methylpyrimidine 5-phosphotransferase (rxn02484_c0), EC 2.7.1.49
   ATP + Toxopyrimidine → ADP + H+ + 4-Amino-5-phosphomethyl-2-methylpyrimidine  (cytosol)
   Genes: PAg3_S12_assembly.RAST.CDS.2513 or PAg3_S12_assembly.RAST.CDS.2513_mRNA

4. ATP:4-amino-2-methyl-5-phosphomethylpyrimidine phosphotransferase (rxn03108_c0), EC 2.7.4.7
   ATP + H+ + 4-Amino-5-phosphomethyl-2-methylpyrimidine → ADP + 4-Amino-2-methyl-5-diphosphomethylpyrimidine  (cytosol)
   Genes: PAg3_S12_assembly.RAST.CDS.2513 or PAg3_S12_assembly.RAST.CDS.2513_mRNA

5. 2 methyl 4 amino 5 hydroxymethylpyrimidine diphosphate 4 methyl 5 2 phosphoethyl thiazole 2 methyl 4 aminopyridine 5 methenyltransferase (rxn02305_c0), EC 2.5.1.3
   4-Methyl-5--2-phosphoethyl-thiazole + 4-Amino-2-methyl-5-diphosphomethylpyrimidine → PPi + Thiamine phosphate  (cytosol)
   Genes: PAg3_S12_assembly.RAST.CDS.4575 or PAg3_S12_assembly.RAST.CDS.4575_mRNA

6. ATP:thiamin-phosphate phosphotransferase (rxn00438_c0), EC 2.7.4.16
   ATP + H+ + Thiamine phosphate → ADP + TPP  (cytosol)
   Genes: PAg3_S12_assembly.RAST.CDS.3176 or PAg3_S12_assembly.RAST.CDS.3176_mRNA

7. thiamine phosphate diphosphorylase (rxn23042_c0), EC 2.5.1.3
   2 H+ + 4-Amino-2-methyl-5-diphosphomethylpyrimidine + 2-(2-Carboxy-4-methylthiazol-5-yl)ethyl phosphate → CO2 + PPi + Thiamine phosphate  (cytosol)
   Genes: PAg3_S12_assembly.RAST.CDS.4575 or PAg3_S12_assembly.RAST.CDS.4575_mRNA

8. ATP:4-methyl-5-(2-hydroxyethyl)-thiazole 2-phosphotransferase (rxn03075_c0), EC 2.7.1.50
   ATP + 4-Methyl-5--2-hydroxyethyl-thiazole → ADP + H+ + 4-Methyl-5--2-phosphoethyl-thiazole  (cytosol)
   Genes: PAg3_S12_assembly.RAST.CDS.2512 or PAg3_S12_assembly.RAST.CDS.2512_mRNA

9. 1-Deoxy-D-xylulose-5-phosphate pyruvate-lyase (carboxylating) (rxn03909_c0), EC 2.2.1.7
   Pyruvate + H+ + Glyceraldehyde3-phosphate → CO2 + 1-deoxy-D-xylulose5-phosphate  (cytosol)
   Genes: PAg3_S12_assembly.RAST.CDS.3173 or PAg3_S12_assembly.RAST.CDS.3173_mRNA

10. ATP:thiamine phosphotransferase (rxn01538_c0), EC 2.7.1.89
   ATP + Thiamin → ADP + H+ + Thiamine phosphate  (cytosol)
   Genes: PAg3_S12_assembly.RAST.CDS.2232

11. glycine oxidase (rxn23045_c0), EC 1.4.3.19
   O2 + Glycine → H2O2 + Iminoglycine  (cytosol)
   Genes: PAg3_S12_assembly.RAST.CDS.1819 or PAg3_S12_assembly.RAST.CDS.1819_mRNA

12. thiC gene name (rxn20643_c0), EC 4.1.99.17
   S-Adenosyl-L-methionine + AIR → Formate + L-Methionine + H+ + CO + 4-Amino-5-phosphomethyl-2-methylpyrimidine + 5'-Deoxyadenosine  (cytosol)
   Genes: PAg3_S12_assembly.RAST.CDS.4576 or PAg3_S12_assembly.RAST.CDS.4576_mRNA

Genes: PAg3_S12_assembly.RAST.CDS.4575, PAg3_S12_assembly.RAST.CDS.4575_mRNA, PAg3_S12_assembly.RAST.CDS.2513, PAg3_S12_assembly.RAST.CDS.2513_mRNA, PAg3_S12_assembly.RAST.CDS.1819, PAg3_S12_assembly.RAST.CDS.1819_mRNA, PAg3_S12_assembly.RAST.CDS.1539, PAg3_S12_assembly.RAST.CDS.3173, PAg3_S12_assembly.RAST.CDS.3173_mRNA, PAg3_S12_assembly.RAST.CDS.2512, PAg3_S12_assembly.RAST.CDS.2512_mRNA, PAg3_S12_assembly.RAST.CDS.3176, PAg3_S12_assembly.RAST.CDS.3176_mRNA, PAg3_S12_assembly.RAST.CDS.2232, PAg3_S12_assembly.RAST.CDS.4576, PAg3_S12_assembly.RAST.CDS.4576_mRNA